# Streptomycin biosynthesis - Bdellovibrio sp. NC01
KEGG pathway bdc00521
Organism: Bdellovibrio sp. NC01 (Prokaryotes > Bacteria > Bdellovibrionota > Bdellovibrio)
Genes are placed on KEGG's reference pathway by orthology. The organism may not use every step.
Class: Metabolism > Biosynthesis of other secondary metabolites

Streptomycin is an aminocyclitol-aminoglycoside antibiotic produced by Streptomyces griseus. Streptomycin consists of aminocyclitol (streptidine), 6-deoxyhexose (streptose), and N-methyl-L-glucosamine moieties, which are formed by independent biosynthetic pathways. All of the moieties are derived from D-glucose. The streptidine moiety is synthesized via myo-inositol, which is then oxidized at C-1 and transaminated to give scyllo-inosamine. After phosphorylation, the compound is transamidinated by arginine. The same procedure is repeated at the C-3 position. The streptose moiety is made from D-glucose via a dTDP-glucose pathway. The exact biosynthetic route for the N-methyl-L-glucosamine moiety is unknown, though the biosynthetic gene cluster have been proposed.

## dTDP-L-Rha biosynthesis, Glc-1P => dTDP-L-Rha (module M00793, partly present)
1. D-Glucose 1-phosphate => dTDP-glucose. dTTP + D-Glucose 1-phosphate <=> Diphosphate + dTDP-glucose (R02328, EC 2.7.7.24). Catalysed by glucose-1-phosphate thymidylyltransferase: rfbA (DOE51_08875).
2. dTDP-glucose => dTDP-4-oxo-6-deoxy-D-glucose. dTDP-glucose <=> dTDP-4-oxo-6-deoxy-D-glucose + H2O (R06513, EC 4.2.1.46). Catalysed by dTDP-glucose 4,6-dehydratase: rfbB (DOE51_08870).
3. dTDP-4-oxo-6-deoxy-D-glucose => dTDP-4-dehydro-beta-L-rhamnose. Reaction R06514. No gene is listed for this step.
4. dTDP-4-dehydro-beta-L-rhamnose => dTDP-L-rhamnose. Reaction R02777. No gene is listed for this step.

## Further reactions
- D-Glucose 1-phosphate <=> D-Glucose 6-phosphate (R08639, EC 5.4.2.2). Catalysed by phosphomannomutase / phosphoglucomutase: DOE51_00065.
- 1D-myo-Inositol 3-phosphate => myo-Inositol. 1D-myo-Inositol 3-phosphate + H2O <=> myo-Inositol + Orthophosphate (R01187, EC 3.1.3.25). Catalysed by myo-inositol-1(or 4)-monophosphatase: DOE51_16465.
- D-Glucose => D-Glucose 6-phosphate. ATP + D-Glucose <=> ADP + D-Glucose 6-phosphate (R00299, EC 2.7.1.2). Catalysed by glucokinase: DOE51_03630.
